One subsystem of myb71_corrected (jotech/gapseq), a genome-scale metabolic model of an organism or community that the file does not name: 3 reactions and 7 genes.
The model file names no subsystems; reactions are grouped by the subsystem or pathway that their identifiers have in BiGG, VMH, KEGG or MetaCyc, so a group may be only a fragment of its pathway.

1. Acylamide aminohydrolase, EC 3.5.1.4
   H2O + Benzamide => NH3 + Benzoate  (cytosol_0)
   Genes: fig|6666666.289771.peg.2557

2. 4-Nitrophenyl phosphate phosphohydrolase, EC 3.1.3.1, 3.1.3.2, 3.1.3.41
   H2O + 4-Nitrophenyl phosphate => Phosphate + PNP  (cytosol_0)
   Genes: (fig|6666666.289771.peg.4454) or (fig|6666666.289771.peg.3662) or (fig|6666666.289771.peg.3899)

3. 4 hydroxybenzoate carboxy lyase phenol forming, EC 4.1.1.61
   H+ + 4-Hydroxybenzoate => CO2 + Phenol  (cytosol_0)
   Genes: (fig|6666666.289771.peg.5284) or (fig|6666666.289771.peg.5356) or (fig|6666666.289771.peg.515)

Genes: fig|6666666.289771.peg.2557, fig|6666666.289771.peg.4454, fig|6666666.289771.peg.3662, fig|6666666.289771.peg.3899, fig|6666666.289771.peg.5284, fig|6666666.289771.peg.5356, fig|6666666.289771.peg.515

Subsystem: Aminobenzoate degradation